A KEGG organism pathway
Organism: Staphylococcus xylosus C2a (Prokaryotes > Bacteria > Bacilli > Staphylococcus)
Projected from a reference pathway through KEGG orthologs, so not all of it need apply to this organism.

[Reactions]
- L-Leucine <=> 4-Methyl-2-oxopentanoate. L-Leucine + 2-Oxoglutarate <=> 4-Methyl-2-oxopentanoate + L-Glutamate (R01090, EC 2.6.1.42). Catalysed by branched-chain amino acid aminotransferase: ilvE (SXYL_02307).
- 4-Methyl-2-oxopentanoate + Thiamin diphosphate => 3-Methyl-1-hydroxybutyl-ThPP. 4-Methyl-2-oxopentanoate + Thiamin diphosphate <=> 3-Methyl-1-hydroxybutyl-ThPP + CO2 (R07601, EC 1.2.4.4). Catalysed by 2-oxoisovalerate dehydrogenase E1 component subunit alpha: SXYL_01338; 2-oxoisovalerate dehydrogenase E1 component subunit beta: SXYL_01339.
- 3-Methyl-1-hydroxybutyl-ThPP + Enzyme N6-(lipoyl)lysine <=> [Dihydrolipoyllysine-residue (2-methylpropanoyl)transferase] S-(3-methylbutanoyl)dihydrolipoyllysine + Thiamin diphosphate (R07602, EC 1.2.4.4). Catalysed by 2-oxoisovalerate dehydrogenase E1 component subunit alpha: SXYL_01338; 2-oxoisovalerate dehydrogenase E1 component subunit beta: SXYL_01339.
- [Dihydrolipoyllysine-residue (2-methylpropanoyl)transferase] S-(3-methylbutanoyl)dihydrolipoyllysine => 3-Methylbutanoyl-CoA + Enzyme N6-(dihydrolipoyl)lysine. 3-Methylbutanoyl-CoA + Enzyme N6-(dihydrolipoyl)lysine <=> CoA + [Dihydrolipoyllysine-residue (2-methylpropanoyl)transferase] S-(3-methylbutanoyl)dihydrolipoyllysine (R04097, EC 2.3.1.168). Catalysed by 2-oxoisovalerate dehydrogenase E2 component (dihydrolipoyl transacylase): SXYL_01340.
- Enzyme N6-(dihydrolipoyl)lysine => Enzyme N6-(lipoyl)lysine. Enzyme N6-(dihydrolipoyl)lysine + NAD+ <=> Enzyme N6-(lipoyl)lysine + NADH + H+ (R07618, EC 1.8.1.4). Catalysed by dihydrolipoyl dehydrogenase: pdhD (SXYL_01839), lpdA (SXYL_01337).
- 3-Methyl-2-oxobutanoic acid + Thiamin diphosphate => 2-Methyl-1-hydroxypropyl-ThPP. 3-Methyl-2-oxobutanoic acid + Thiamin diphosphate <=> 2-Methyl-1-hydroxypropyl-ThPP + CO2 (R07599, EC 1.2.4.4). Catalysed by 2-oxoisovalerate dehydrogenase E1 component subunit alpha: SXYL_01338; 2-oxoisovalerate dehydrogenase E1 component subunit beta: SXYL_01339.
- 2-Methyl-1-hydroxypropyl-ThPP + Enzyme N6-(lipoyl)lysine <=> [Dihydrolipoyllysine-residue (2-methylpropanoyl)transferase] S-(2-methylpropanoyl)dihydrolipoyllysine + Thiamin diphosphate (R07600, EC 1.2.4.4). Catalysed by 2-oxoisovalerate dehydrogenase E1 component subunit alpha: SXYL_01338; 2-oxoisovalerate dehydrogenase E1 component subunit beta: SXYL_01339.
- (S)-3-Methyl-2-oxopentanoic acid + Thiamin diphosphate => 2-Methyl-1-hydroxybutyl-ThPP. (S)-3-Methyl-2-oxopentanoic acid + Thiamin diphosphate <=> 2-Methyl-1-hydroxybutyl-ThPP + CO2 (R07603, EC 1.2.4.4). Catalysed by 2-oxoisovalerate dehydrogenase E1 component subunit alpha: SXYL_01338; 2-oxoisovalerate dehydrogenase E1 component subunit beta: SXYL_01339.
- Enzyme N6-(lipoyl)lysine + 2-Methyl-1-hydroxybutyl-ThPP => [Dihydrolipoyllysine-residue (2-methylpropanoyl)transferase] S-(2-methylbutanoyl)dihydrolipoyllysine + Thiamin diphosphate. 2-Methyl-1-hydroxybutyl-ThPP + Enzyme N6-(lipoyl)lysine <=> [Dihydrolipoyllysine-residue (2-methylpropanoyl)transferase] S-(2-methylbutanoyl)dihydrolipoyllysine + Thiamin diphosphate (R07604, EC 1.2.4.4). Catalysed by 2-oxoisovalerate dehydrogenase E1 component subunit alpha: SXYL_01338; 2-oxoisovalerate dehydrogenase E1 component subunit beta: SXYL_01339.
- [Dihydrolipoyllysine-residue (2-methylpropanoyl)transferase] S-(2-methylbutanoyl)dihydrolipoyllysine => (S)-2-Methylbutanoyl-CoA + Enzyme N6-(dihydrolipoyl)lysine. (S)-2-Methylbutanoyl-CoA + Enzyme N6-(dihydrolipoyl)lysine <=> CoA + [Dihydrolipoyllysine-residue (2-methylpropanoyl)transferase] S-(2-methylbutanoyl)dihydrolipoyllysine (R03174, EC 2.3.1.168). Catalysed by 2-oxoisovalerate dehydrogenase E2 component (dihydrolipoyl transacylase): SXYL_01340.
- 2-Methylacetoacetyl-CoA => Propanoyl-CoA + Acetyl-CoA. Propanoyl-CoA + Acetyl-CoA <=> CoA + 2-Methylacetoacetyl-CoA (R00927, EC 2.3.1.16). Catalysed by acetyl-CoA acyltransferase: SXYL_02652.
- Acetyl-CoA <=> Acetoacetyl-CoA. 2 Acetyl-CoA <=> CoA + Acetoacetyl-CoA (R00238, EC 2.3.1.16, 2.3.1.9). Catalysed by acetyl-CoA C-acetyltransferase: mvaC (SXYL_00359), vraB (SXYL_02274); acetyl-CoA acyltransferase: SXYL_02652.
- Acetyl-CoA + Acetoacetyl-CoA => (S)-3-Hydroxy-3-methylglutaryl-CoA. (S)-3-Hydroxy-3-methylglutaryl-CoA + CoA <=> Acetyl-CoA + H2O + Acetoacetyl-CoA (R01978, EC 2.3.3.10). Catalysed by hydroxymethylglutaryl-CoA synthase: mvaS (SXYL_00358).
- [Dihydrolipoyllysine-residue (2-methylpropanoyl)transferase] S-(2-methylpropanoyl)dihydrolipoyllysine => 2-Methylpropanoyl-CoA + Enzyme N6-(dihydrolipoyl)lysine. 2-Methylpropanoyl-CoA + Enzyme N6-(dihydrolipoyl)lysine <=> CoA + [Dihydrolipoyllysine-residue (2-methylpropanoyl)transferase] S-(2-methylpropanoyl)dihydrolipoyllysine (R02662, EC 2.3.1.168). Catalysed by 2-oxoisovalerate dehydrogenase E2 component (dihydrolipoyl transacylase): SXYL_01340.
- (S)-Methylmalonate semialdehyde => Methylmalonate. (S)-Methylmalonate semialdehyde + NAD+ + H2O <=> Methylmalonate + NADH + H+ (R03869, EC 1.2.1.3). Catalysed by aldehyde dehydrogenase (NAD+): SXYL_02614, SXYL_00811.
- Acetoacetate <=> Acetoacetyl-CoA. Succinyl-CoA + Acetoacetate <=> Succinate + Acetoacetyl-CoA (R00410, EC 2.8.3.5). Catalysed by 3-oxoacid CoA-transferase subunit A: SXYL_02362; 3-oxoacid CoA-transferase subunit B: SXYL_02361.
- L-Valine <=> 3-Methyl-2-oxobutanoic acid. L-Valine + 2-Oxoglutarate <=> 3-Methyl-2-oxobutanoic acid + L-Glutamate (R01214, EC 2.6.1.42). Catalysed by branched-chain amino acid aminotransferase: ilvE.
- L-Isoleucine <=> (S)-3-Methyl-2-oxopentanoic acid. L-Isoleucine + 2-Oxoglutarate <=> (S)-3-Methyl-2-oxopentanoic acid + L-Glutamate (R02199, EC 2.6.1.42). Catalysed by branched-chain amino acid aminotransferase: ilvE.
- L-3-Aminoisobutanoate <=> (S)-Methylmalonate semialdehyde. L-3-Aminoisobutanoate + 2-Oxoglutarate <=> (S)-Methylmalonate semialdehyde + L-Glutamate (R04188, EC 2.6.1.22). Catalysed by 4-aminobutyrate aminotransferase / (S)-3-amino-2-methylpropionate transaminase / 5-aminovalerate transaminase: SXYL_00217.

Name of this pathway: Valine, leucine and isoleucine degradation - Staphylococcus xylosus C2a
KEGG pathway sxo00280
Class: Metabolism > Amino acid metabolism
